tetrapyrrole biosynthesis II (from glycine) in an organism or community that the file does not name
Subsystem of output_orthofinder_from_LF82 (PaulineGHG/aucomana), a genome-scale metabolic model of an organism or community that the file does not name. It holds 3 reactions and 3 genes.

1. Delta-aminolevulinic acid dehydratase (PORPHOBILSYNTH-RXN)
   2 5-aminolevulinate => 2 H2O + H+ + porphobilinogen  (cytosol)
   Genes: UTI89_C0388

2. Porphobilinogen deaminase (OHMETHYLBILANESYN-RXN)
   4 porphobilinogen + H2O => preuroporphyrinogen + 4 ammonium  (cytosol)
   Genes: UTI89_C4364

3. Uroporphyrinogen-III synthase (UROGENIIISYN-RXN)
   preuroporphyrinogen => H2O + uroporphyrinogen-III  (cytosol)
   Genes: UTI89_C4363

Genes: UTI89_C4364, UTI89_C0388, UTI89_C4363